One subsystem of AGORA2 Escherichia coli H397, a genome-scale metabolic model of Escherichia coli H397, version 2.01: 182 reactions and 4 genes.

reaction | equation | compartment | EC | gene rule | PMID
1-hydroxy S-ibuprofen beta-glucuronidase | 1-hydroxy S-ibuprofen-glucuronide + Water -> 1-hydroxy S-ibuprofen + D-glucuronate + proton | cytosol | - | 656398.3.1150_56.peg | -
1-OH-midazolam-glucuronide beta-glucuronidase | 1-OH-midazolam-glucuronide + Water -> 1-OH-midazolam + D-glucuronate | cytosol | - | 656398.3.1150_56.peg | -
2-hydroxy-atorvastatin-acyl-glucuronide beta-glucuronidase | 2-hydroxy-atorvastatin-acyl-glucuronide + Water -> 2-hydroxy-atorvastatin-acid / ortho-hydroxy-atorvastatin acid + D-glucuronate + proton | cytosol | - | 656398.3.1150_56.peg | -
2-hydroxy-atorvastatin-lactone-glucuronide beta-glucuronidase | 2-hydroxy-atorvastatin-lactone-glucuronide + Water -> 2-hydroxy-atorvastatin-lactone / ortho-hydroxy-atorvastatin lactone + D-glucuronate | cytosol | - | 656398.3.1150_56.peg | -
2-hydroxy-S-ibuprofen beta-glucuronidase | 2-hydroxy S-ibuprofen-glucuronide + Water -> 2-hydroxy-S-ibuprofen + D-glucuronate + proton | cytosol | - | 656398.3.1150_56.peg | -
2-Hydroxy Carbamazepine Glucuronide beta-glucuronidase | 2-Hydroxy Carbamazepine Glucuronide + Water -> 2-Hydroxycarbamazepine + D-glucuronate | cytosol | - | 656398.3.1150_56.peg | -
2-Hydroxymetronidazole Glucuronide beta-glucuronidase | 2-Hydroxymetronidazole Glucuronide + Water -> 2-Hydroxymetronidazole + D-glucuronate | cytosol | - | 656398.3.1150_56.peg | -
3-hydroxy S-ibuprofen beta-glucuronidase | 3-hydroxy S-ibuprofen-glucuronide + Water -> 3-hydroxy S-ibuprofen + D-glucuronate + proton | cytosol | - | 656398.3.1150_56.peg | -
3-Hydroxy Carbamazepine Glucuronide beta-glucuronidase | 3-Hydroxy Carbamazepine Glucuronide + Water -> 3-Hydroxycarbamazepine + D-glucuronate | cytosol | - | 656398.3.1150_56.peg | -
3-Hydroxydesloratadine Glucuronide beta-glucuronidase | 3-Hydroxydesloratadine Glucuronide + Water -> 3-Hydroxydesloratadine + D-glucuronate | cytosol | - | 656398.3.1150_56.peg | -
3-Hydroxy N-Desethylamiodarone Glucuronide (3-Hydroxy_MDEA_Glc) (M15) beta-glucuronidase | 3-Hydroxy N-Desethylamiodarone Glucuronide (3-Hydroxy_MDEA_Glc) (M15) + Water -> 3-Hydroxy N-Desethylamiodarone (3-Hydroxy_MDEA) (M8) + D-glucuronate | cytosol | - | 656398.3.1150_56.peg | -
3-Hydroxymorphinan O-Glucuronide beta-glucuronidase | 3-Hydroxymorphinan O-Glucuronide + Water -> 3-Hydroxymorphinan + D-glucuronate | cytosol | - | 656398.3.1150_56.peg | -
4-Dehydroxytempol 1-O-Glucuronide beta-glucuronidase | 4-Dehydroxytempol 1-O-Glucuronide + Water -> 4-Dehydroxytempol + D-glucuronate + proton | cytosol | - | 656398.3.1150_56.peg | -
4-OH-midazolam-glucuronide beta-glucuronidase | 4-OH-midazolam-glucuronide + Water -> 4-OH-midazolam + D-glucuronate | cytosol | - | 656398.3.1150_56.peg | -
4-Hydroxydiclofenac Glucuronide beta-glucuronidase | 4-Hydroxydiclofenac Glucuronide + Water -> 4-Hydroxydiclofenac + D-glucuronate + proton | cytosol | - | 656398.3.1150_56.peg | -
4-Hydroxybenzyl Ketoprofen Glucuronide beta-glucuronidase | 4-Hydroxybenzyl Ketoprofen Glucuronide + Water -> 4-Hydroxybenzyl Ketoprofen + D-glucuronate + proton | cytosol | - | 656398.3.1150_56.peg | -
4-Hydroxy Levamisole Glucuronide beta-glucuronidase | 4-Hydroxy Levamisole Glucuronide + Water -> 4-Hydroxy Levamisole (M1) + D-glucuronate | cytosol | - | 656398.3.1150_56.peg | -
4-Hydroxymethamphetamine Glucuronide beta-glucuronidase | 4-Hydroxymethamphetamine Glucuronide + Water -> 4-Hydroxymethamphetamine + D-glucuronate + proton | cytosol | - | 656398.3.1150_56.peg | -
4-Hydroxypropranolol Glucuronide beta-glucuronidase | 4-Hydroxypropranolol Glucuronide + Water -> 4-Hydroxypropanolol + D-glucuronate | cytosol | - | 656398.3.1150_56.peg | -
4-Hydroxy Triazolam Glucuronide beta-glucuronidase | 4-Hydroxy Triazolam Glucuronide + Water -> 4-Hydroxytriazolam + D-glucuronate | cytosol | - | 656398.3.1150_56.peg | -
4-Hydroxyvoriconazole Glucuronide beta-glucuronidase | 4-Hydroxyvoriconazole Glucuronide + Water -> 4-Hydroxyvoriconazole + D-glucuronate + proton | cytosol | - | 656398.3.1150_56.peg | -
Dihydrouracil Dehydrogenase (NADP) (5,6-dihydro-fluorouracil) | 5,6-Dihydro-5-fluorouracil + Nicotinamide adenine dinucleotide phosphate <-> 5-Fluorouracil + proton + Nicotinamide adenine dinucleotide phosphate - reduced | cytosol | - | 656398.3.473_36.peg | -
5-hydroxy-fluvastatin-glucuronide beta-glucuronidase | 5-hydroxy-fluvastatin-glucuronide + Water -> 5-hydroxy-fluvastatin + D-glucuronate | cytosol | - | 656398.3.1150_56.peg | -
5-Hydroxy-Sulfapyridine-O-Glucuronide beta-glucuronidase | 5-Hydroxy-Sulfapyridine-O-Glucuronide + Water -> 5-Hydroxy-Sulfapyridine + D-glucuronate + proton | cytosol | - | 656398.3.1150_56.peg | -
6-beta-OH-gliclazide-glucuronide beta-glucuronidase | 6-beta-OH-gliclazide-glucuronide + Water -> 6-beta-OH-gliclazide + D-glucuronate | cytosol | - | 656398.3.1150_56.peg | -
6-hydroxy-fluvastatin-glucuronide beta-glucuronidase | 6-hydroxy-fluvastatin-glucuronide + Water -> 6-hydroxy-fluvastatin + D-glucuronate | cytosol | - | 656398.3.1150_56.peg | -
7-beta-OH-gliclazide beta-glucuronidase | 7-beta-OH-gliclazide-glucuronide + Water -> 7-beta-OH-gliclazide + D-glucuronate | cytosol | - | 656398.3.1150_56.peg | -
7-hydroxy-Efavirenz Glucuronide beta-glucuronidase | 7-hydroxy-Efavirenz Glucuronide + Water -> 7-hydroxy-Efavirenz + D-glucuronate + proton | cytosol | - | 656398.3.1150_56.peg | -
8 14-Dihydroxyefavirenz Glucuronide beta-glucuronidase | 8,14-Dihydroxyefavirenz Glucuronide + Water -> 8,14-Dihydroxyefavirenz + D-glucuronate + proton | cytosol | - | 656398.3.1150_56.peg | -
8-hydroxy-Efavirenz Glucuronide beta-glucuronidase | 8-hydroxy-Efavirenz Glucuronide + Water -> 8-hydroxy-Efavirenz + D-glucuronate + proton | cytosol | - | 656398.3.1150_56.peg | -
5-aminosalicylic acid acetylation | 5-Aminosalicylic Acid (Mesalamine) + Acetyl-CoA -> N-Acetyl-5-Aminosalicylic Acid + Coenzyme A | cytosol | - | 656398.3.1264_48.peg | -
Acetaminophen glucuronide beta-glucuronidase | Acetaminophen glucuronide + Water -> acetaminophen/ paracetamol + D-glucuronate | cytosol | - | 656398.3.1150_56.peg | -
Acetaminophen Glucuronide beta-glucuronidase | Acetaminophen Glucuronide + Water -> acetaminophen/ paracetamol + D-glucuronate | cytosol | - | 656398.3.1150_56.peg | -
Acetyl 4-Aminobenzoylglycine Glucuronide beta-glucuronidase | Acetyl 4-Aminobenzoylglycine Glucuronide + Water -> Acetyl 4-Aminobenzoylglycine + D-glucuronate | cytosol | - | 656398.3.1150_56.peg | -
Glycerone Phosphate Phosphohydrolase (Fostamatinib), periplasmatic | O2 [periplasm] + R788 (Fostamatinib) [periplasm] -> Carbon dioxide [periplasm] + proton [cytosol] + hydrogenphosphate [cytosol] + R406 [periplasm] | several | - | - | -
4-Hydroxyalprazolam Glucuronide beta-glucuronidase | 4-Hydroxyalprazolam Glucuronide + Water -> 4-Hydroxyalprazolam + D-glucuronate | cytosol | - | 656398.3.1150_56.peg | -
Alpha-Hydroxyalprazolam Glucuronide beta-glucuronidase | Alpha-Hydroxyalprazolam Glucuronide + Water -> Alpha-Hydroxyalprazolam + D-glucuronate | cytosol | - | 656398.3.1150_56.peg | -
Desmethylalfentanil Glucuronide (AM14 Glucuronide) beta-glucuronidase | Desmethylalfentanil Glucuronide (AM14 Glucuronide) + Water -> Desmethylalfentanil (AM14) + D-glucuronate + proton | cytosol | - | 656398.3.1150_56.peg | -
AM1c-glucuronide (cyclosporine) beta-glucuronidase | AM1c-glucuronide (cyclosporine) + Water -> AM1c (cyclosporine) + D-glucuronate | cytosol | - | 656398.3.1150_56.peg | -
N-(4-Hydroxyphenyl)Propanamide Glucuronide (AM5 Glucuronide) beta-glucuronidase | N-(4-Hydroxyphenyl)Propanamide Glucuronide (AM5 Glucuronide) + Water -> N-(4-Hydroxyphenyl)Propanamide (AM5) + D-glucuronate + proton | cytosol | - | 656398.3.1150_56.peg | -
Desmethylnoralfentanil Glucuronide (AM6 Glucuronide) beta-glucuronidase | Desmethylnoralfentanil Glucuronide (AM6 Glucuronide) + Water -> Desmethylnoralfentanil (AM6) + D-glucuronate + proton | cytosol | - | 656398.3.1150_56.peg | -
Carboxylamiodarone Glucuronide (M19) beta-glucuronidase | Carboxylamiodarone Glucuronide (M19) + Water -> Carboxylamiodarone (M12) + D-glucuronate + proton | cytosol | - | 656398.3.1150_56.peg | -
Amiodarone Glucuronide (M16) beta-glucuronidase | Amiodarone Glucuronide (M16) + Water -> Amiodarone + D-glucuronate + proton | cytosol | - | 656398.3.1150_56.peg | -
Amantadine M6 Glucuronide beta-glucuronidase | Amantadine M6 Glucuronide + Water -> Oxidation Product Of M3 M6 + D-glucuronate | cytosol | - | 656398.3.1150_56.peg | -
4-Aminobenzoylglycine Glucuronide beta-glucuronidase | 4-Aminobenzoylglycine Glucuronide + Water -> 4-Aminobenzoylglycine + D-glucuronate | cytosol | - | 656398.3.1150_56.peg | -
atorvastatin-acyl-glucuronide / G2 beta-glucuronidase | atorvastatin-acyl-glucuronide / G2 -> atorvastatin-lactone + D-glucuronate | cytosol | - | 656398.3.1150_56.peg | -
atorvastatin-ether-glucuronide -G1 beta-glucuronidase | atorvastatin-ether-glucuronide -G1 + 2 Water -> atorvastatin-acid + 2 D-glucuronate | cytosol | - | 656398.3.1150_56.peg | -
atorvastatin-lactone-ether-glucuronide / G3 beta-glucuronidase | atorvastatin-lactone-ether-glucuronide / G3 + Water -> atorvastatin-lactone + D-glucuronate | cytosol | - | 656398.3.1150_56.peg | -
Bis-(P-Hydroxy-Phenyl)-Pyridyl-2-Methane Glucuronide beta-glucuronidase | Bis-(P-Hydroxy-Phenyl)-Pyridyl-2-Methane Glucuronide + Water -> (Bis-(P-Hydroxyphenyl)-Pyridyl-2-Methane + D-glucuronate + proton | cytosol | - | 656398.3.1150_56.peg | -
BILR M10 beta-glucuronidase | BILR M10 + Water -> BILR 355 + D-glucuronate + proton | cytosol | - | 656398.3.1150_56.peg | -
BILR M12 beta-glucuronidase | BILR M12 + Water -> BILR M7 + D-glucuronate + proton | cytosol | - | 656398.3.1150_56.peg | -
BILR M15 beta-glucuronidase | BILR M15 + Water -> BILR M14 + D-glucuronate + proton | cytosol | - | 656398.3.1150_56.peg | -
BILR M16 beta-glucuronidase | BILR M16 + Water -> BILR 355 + D-glucuronate + proton | cytosol | - | 656398.3.1150_56.peg | -
Bosentan Glucuronide beta-glucuronidase | Bosentan Glucuronide + Water -> Bosentan + D-glucuronate + proton | cytosol | - | 656398.3.1150_56.peg | -
Benzoic Acid Glucuronide beta-glucuronidase | Benzoic Acid Glucuronide + Water -> benzoate + D-glucuronate + proton | cytosol | - | 656398.3.1150_56.peg | -
S-carboxy ibuprofen beta-glucuronidase | S-carboxy ibuprofen glucuronide + Water -> S-carboxy ibuprofen + D-glucuronate + proton | cytosol | - | 656398.3.1150_56.peg | -
Carbamazepine Glucuronide beta-glucuronidase | Carbamazepine Glucuronide + Water -> Carbamazepine + D-glucuronate | cytosol | - | 656398.3.1150_56.peg | -
Cytochrome Cbb3 oxidase (Ubiquinol), periplasmatic | 4 proton [cytosol] + 0.5 O2 [cytosol] + Ubiquinol-8 [cytosol] -> Water [cytosol] + 4 proton [periplasm] + Ubiquinone-8 [cytosol] | several | - | - | -
CD6168 Glucuronide beta-glucuronidase | CD6168 Glucuronide + Water -> CD6168 + D-glucuronate + 2 proton | cytosol | - | 656398.3.1150_56.peg | -
Chloramphenicol 3-Glucuronide beta-glucuronidase | Chloramphenicol 3-Glucuronide + Water -> Chloramphenicol + D-glucuronate | cytosol | - | 656398.3.1150_56.peg | -
Carboxycelecoxib Glucuronide beta-glucuronidase | Carboxycelecoxib Glucuronide + Water -> Carboxycelecoxib + D-glucuronate + proton | cytosol | - | 656398.3.1150_56.peg | -
Celecoxib Glucuronide beta-glucuronidase | Celecoxib Glucuronide + Water -> Celecoxib + D-glucuronate | cytosol | - | 656398.3.1150_56.peg | -
Clopidogrel Acyl-Beta-D-Glucuronide beta-glucuronidase | Clopidogrel Acyl-Beta-D-Glucuronide + Water -> Clopidogrel Carboxylic Acid + D-glucuronate | cytosol | - | 656398.3.1150_56.peg | -
cerivastatin-M1-glucuronide beta-glucuronidase | cerivastatin-M1-glucuronide + Water -> cerivastatin-M1 + D-glucuronate | cytosol | - | 656398.3.1150_56.peg | -
cerivastatin-M23-glucuronide beta-glucuronidase | cerivastatin-M23-glucuronide + Water -> cerivastatin-M23 + D-glucuronate | cytosol | - | 656398.3.1150_56.peg | -
Deaminated Amiodarone Glucuronide (M14) beta-glucuronidase | Deaminated Amiodarone Glucuronide (M14) + Water -> Deaminated Amiodarone (M5) + D-glucuronate | cytosol | - | 656398.3.1150_56.peg | -
Diclofenac Acyl Glucuronide beta-glucuronidase | Diclofenac Acyl Glucuronide + Water -> Diclofenac + D-glucuronate + proton | cytosol | - | 656398.3.1150_56.peg | -
Di-N-Desethylamiodarone Glucuronide Conjugate (DDEA_Glc) beta-glucuronidase | Di-N-Desethylamiodarone Glucuronide Conjugate (DDEA_Glc) + Water -> Di-N-Desethylamiodarone (DDEA) + D-glucuronate | cytosol | - | 656398.3.1150_56.peg | -
Desmethylastemozole Glucuronide beta-glucuronidase | Desmethylastemozole Glucuronide + Water -> Desmethylastemizole + D-glucuronate | cytosol | - | 656398.3.1150_56.peg | -
Digoxin 16-Glucuronide beta-glucuronidase | Digoxin 16-Glucuronide + Water -> Digoxin + D-glucuronate + proton | cytosol | - | 656398.3.1150_56.peg | -
Deleobuvir Glucuronide beta-glucuronidase | Deleobuvir Glucuronide + Water -> Deleobuvir + D-glucuronate + 2 proton | cytosol | - | 656398.3.1150_56.peg | -
Donepezil Metabolite M11 beta-glucuronidase | Donepezil Metabolite M11 + Water -> 6-O-Desmethyldonepezil + D-glucuronate | cytosol | - | 656398.3.1150_56.peg | -
Donepezil Metabolite M12 beta-glucuronidase | Donepezil Metabolite M12 + Water -> 5-O-Desmethyl Donepezil + D-glucuronate | cytosol | - | 656398.3.1150_56.peg | -
Donepezil Metabolite M13 beta-glucuronidase | Donepezil Metabolite M13 + Water -> Donepezil Metabolite M9 + D-glucuronate | cytosol | - | 656398.3.1150_56.peg | -
Donepezil Metabolite M14 beta-glucuronidase | Donepezil Metabolite M14 + Water -> Donepezil Metabolite M9 + D-glucuronate | cytosol | - | 656398.3.1150_56.peg | -
Etravarine Dihydroxylated Glucuronide beta-glucuronidase | Etravarine Dihydroxylated Glucuronide + Water -> Etravarine Dihydroxylated (M4, M5, M6) + D-glucuronate + proton | cytosol | - | 656398.3.1150_56.peg | -
Dihydroxyvoriconazole Glucuronide beta-glucuronidase | Dihydroxyvoriconazole Glucuronide + Water -> Dihydroxyvoriconazole + D-glucuronate + proton | cytosol | - | 656398.3.1150_56.peg | -
Dextrorphan O-Glucuronide beta-glucuronidase | Dextrorphan O-Glucuronide + Water -> Dextrorphan + D-glucuronate + proton | cytosol | - | 656398.3.1150_56.peg | -
Efavirenz Glucuronide beta-glucuronidase | Efavirenz Glucuronide + Water -> Efavirenz + D-glucuronate + proton | cytosol | - | 656398.3.1150_56.peg | -
Eltrombopag Glucuronide (M2) beta-glucuronidase | Eltrombopag Glucuronide (M2) + Water -> Eltrombopag + D-glucuronate + proton | cytosol | - | 656398.3.1150_56.peg | -
Eltrombopag M4 (Glucuronide Conjugate) beta-glucuronidase | Eltrombopag M4 (Glucuronide Conjugate) + Water -> D-glucuronate + proton + Sb_Y (Intermediate Of M4) | cytosol | - | 656398.3.1150_56.peg | -
Estradiol-17-glucuronide beta-glucuronidase | 17beta-estradiol 3-glucosiduronic acid + Water -> Estradiol c + D-glucuronate + proton | cytosol | - | 656398.3.1150_56.peg | -
Estriol-16-glucuronide beta-glucuronidase | 16-Glucuronide-estriol + Water -> Estriol c + D-glucuronate + proton | cytosol | - | 656398.3.1150_56.peg | -
Estrone-3-glucuronide beta-glucuronidase | estrone 3-glucosiduronic acid + Water -> Estrone cytosol + D-glucuronate + proton | cytosol | - | 656398.3.1150_56.peg | -
Ezetimibe Glucuronide beta-glucuronidase | Ezetimibe Glucuronide + Water -> Ezetimibe + D-glucuronate | cytosol | - | 656398.3.1150_56.peg | -
Cytosine Deaminase (5-Fluorocytosine) | 5-Fluorocytosine + Water + proton -> 5-Fluorouracil + Ammonium | cytosol | - | 656398.3.1577.peg | -
Cytosine Deaminase (5-Fluorocytosine), periplasmatic | 5-Fluorocytosine + Water + proton -> 5-Fluorouracil + Ammonium | periplasm | - | - | -
fluvstatin-glucuronide beta-glucuronidase | fluvstatin-glucuronide + Water -> fluvastatin + D-glucuronate | cytosol | - | 656398.3.1150_56.peg | -
des-isopropyl-dihydro-fluvastatin-tetranor-glucuronide beta-glucuronidase | des-isopropyl-dihydro-fluvastatin-tetranor-glucuronide + Water -> des-isopropyl-dihydro-fluvastatin-tetranor + D-glucuronate | cytosol | - | 656398.3.1150_56.peg | -
Galantamine Glucuronide beta-glucuronidase | Galantamine Glucuronide + Water -> D-glucuronate + Galantamine | cytosol | - | 656398.3.1150_56.peg | -
Gemfibrozil 1-O-Beta-Glucuronide beta-glucuronidase | Gemfibrozil 1-O-Beta-Glucuronide + Water -> D-glucuronate + Gemfibrozil + proton | cytosol | - | 656398.3.1150_56.peg | -
M3 Glucuronide beta-glucuronidase | M3 Glucuronide + Water -> D-glucuronate + Gemfibrozil M3 (Benzoic Acid Metabolite) + proton | cytosol | - | 656398.3.1150_56.peg | -
M2 Glucuronide beta-glucuronidase | M2 Glucuronide + Water -> D-glucuronate + Gemfibrozil M2 (Benzyl Alcohol Metabolite) + proton | cytosol | - | 656398.3.1150_56.peg | -
M1 Glucuronide beta-glucuronidase | M1 Glucuronide + Water -> D-glucuronate + Gemfibrozil M1 (4-Ring Hydroxylated Metabolite) + proton | cytosol | - | 656398.3.1150_56.peg | -
glucuronide-thiomethyl-acetaminophen conjugate beta-glucuronidase | glucuronide-thiomethyl-acetaminophen conjugate + Water -> D-glucuronate + thiomethyl-conjugate-acetaminophen | cytosol | - | 656398.3.1150_56.peg | -
H+/K+ Gastric/Non-Gastric P-ATPase And ABC ATPase, periplasmatic | ATP [cytosol] + Water [cytosol] + potassium [periplasm] -> ADP [cytosol] + proton [periplasm] + potassium [cytosol] + hydrogenphosphate [cytosol] | several | 3.6.3.10, 3.6.3.12 | - | -
Hesperetin 3 7-Diglucuronide beta-glucuronidase | Water + Hesperetin 3,7-Diglucuronide -> D-glucuronate + Hesperetin 7-O-Glucuronide (Aglycone Of Hesperidin) | cytosol | - | 656398.3.1150_56.peg | -
Hesperetin 7-O-Glucuronide (Aglycone Of Hesperidin) beta-glucuronidase | Water + Hesperetin 7-O-Glucuronide (Aglycone Of Hesperidin) -> D-glucuronate + Hesperetin | cytosol | - | 656398.3.1150_56.peg | -
Hesperetin 3 7-Diglucuronide beta-glucuronidase | Water + Hesperetin 3,7-Diglucuronide -> D-glucuronate + Hesperetin 3-O-Glucuronide (Aglycone Of Hesperidin) | cytosol | - | 656398.3.1150_56.peg | -
Hesperetin 3-O-Glucuronide (Aglycone Of Hesperidin) beta-glucuronidase | Water + Hesperetin 3-O-Glucuronide (Aglycone Of Hesperidin) -> D-glucuronate + Hesperetin | cytosol | - | 656398.3.1150_56.peg | -
Hesperetin 3-O-Glucuronide 7-Sulfate beta-glucuronidase | Water + Hesperetin 3-O-Glucuronide 7-Sulfate -> D-glucuronate + proton + Hesperetin 7-O-Sulfate | cytosol | - | 656398.3.1150_56.peg | -
Hesperetin 7-O-Glucuronide 3-Sulfate beta-glucuronidase | Water + Hesperetin 7-O-Glucuronide 3-Sulfate -> D-glucuronate + proton + Hesperetin 3-O-Sulfate | cytosol | - | 656398.3.1150_56.peg | -
ibuprofen acyl glucuronide beta-glucuronidase | Water + ibuprofen acyl glucuronide -> D-glucuronate + proton + ibuprofen-S | cytosol | - | 656398.3.1150_56.peg | -
Indomethacin Glucuronide beta-glucuronidase | Water + Indomethacin Glucuronide -> D-glucuronate + proton + Indomethacin | cytosol | - | 656398.3.1150_56.peg | -
Indanyl Glucuronide M1 beta-glucuronidase | Water + Indanyl Glucuronide M1 -> D-glucuronate + proton + Indinavir | cytosol | - | 656398.3.1150_56.peg | -
5-aminosalicylic acid acetylation | Acetyl-CoA + Isoniazid <-> N-Acetylisoniazid + Coenzyme A | cytosol | - | 656398.3.1264_48.peg | -
Isosorbide 5-Mononitrate 2-Beta-D-Glucuronide beta-glucuronidase | Water + Isosorbide 5-Mononitrate 2-Beta-D-Glucuronide -> D-glucuronate + Isosorbide 5-Mononitrate | cytosol | - | 656398.3.1150_56.peg | -
Ketoprofen Glucuronide beta-glucuronidase | Water + Ketoprofen Glucuronide -> D-glucuronate + proton + Ketoprofen (2-(3-Benzoylphenyl)Propionic Acid) | cytosol | - | 656398.3.1150_56.peg | -
Losartan-N1-glucuronide beta-glucuronidase | Water + Losartan-N1-glucuronide -> D-glucuronate + proton + Losartan | cytosol | - | 656398.3.1150_56.peg | -
Losartan-M4 (glucuronide derivative) beta-glucuronidase | Water + Losartan-M4 (glucuronide derivative) -> D-glucuronate + proton + Losartan-E3174/ losartan-M6 | cytosol | - | 656398.3.1150_56.peg | -
Losartan-N2-glucuronide / Losartan-M7 beta-glucuronidase | Water + Losartan-N2-glucuronide / Losartan-M7 -> D-glucuronate + proton + Losartan | cytosol | - | 656398.3.1150_56.peg | -
Midazolam-glucuronide beta-glucuronidase | Water + Midazolam-Glucuronide -> D-glucuronate + proton + Midazolam | cytosol | - | 656398.3.1150_56.peg | -
Midazolam Glucuronide beta-glucuronidase | Water + Midazolam Glucuronide -> D-glucuronate + Midazolam | cytosol | - | 656398.3.1150_56.peg | -
Misonidazole Glucuronide beta-glucuronidase | Water + Misonidazole Glucuronide -> D-glucuronate + Misonidazole | cytosol | - | 656398.3.1150_56.peg | -
Morphine 3-Glucuronide beta-glucuronidase | Water + Morphine 3-Glucuronide -> D-glucuronate + proton + Morphine | cytosol | - | 656398.3.1150_56.peg | -
Morphine 6-Glucuronide beta-glucuronidase | Water + Morphine 6-Glucuronide -> D-glucuronate + proton + Morphine | cytosol | - | 656398.3.1150_56.peg | -
Metronidazole Beta-D-Glucuronide beta-glucuronidase | Water + Metronidazole Beta-D-Glucuronide -> D-glucuronate + Metronidazole | cytosol | - | 656398.3.1150_56.peg | -
Nisoldipine (M5) Glucuronide beta-glucuronidase | Water + Nisoldipine (M5) Glucuronide -> D-glucuronate + proton + Nisoldipine (M5) | cytosol | - | 656398.3.1150_56.peg | -
Norverapamil Glucuronide beta-glucuronidase | Water + proton + Norverapamil Glucuronide -> D-glucuronate + Norverapamil | cytosol | - | 656398.3.1150_56.peg | -
beta-glucuronidase reaction product export Norverapamil, periplasmatic | Norverapamil [cytosol] -> Norverapamil [periplasm] | several | - | - | -
N-Hydroxylated Phenacetin Glucuronide beta-glucuronidase | N-Hydroxylated Phenacetin Glucuronide + Water -> N-Hydroxylated Phenacetin + D-glucuronate | cytosol | - | 656398.3.1150_56.peg | -
O-Desmethylepigalantamine Glucuronide beta-glucuronidase | Water + O-Desmethylepigalantamine Glucuronide -> D-glucuronate + O-Desmethylepigalantamine | cytosol | - | 656398.3.1150_56.peg | -
O-Desmethylgalantamine Glucuronide beta-glucuronidase | Water + O-Desmethylgalantamine Glucuronide -> D-glucuronate + O-Desmethylgalantamine | cytosol | - | 656398.3.1150_56.peg | -
Etravarine Monohydroxylated Glucuronide (M7) beta-glucuronidase | Water + Etravarine Monohydroxylated Glucuronide (M7) -> D-glucuronate + proton + Etravarine Monohydroxylated (M1, M2, M3) | cytosol | - | 656398.3.1150_56.peg | -
Phenobarbital O-Glucuronide beta-glucuronidase | Water + Phenobarbital O-Glucuronide -> D-glucuronate + P-Hydroxyphenobarbital | cytosol | - | 656398.3.1150_56.peg | -
3-(3-Hydroxyphenyl)Propionate Glucuronide beta-glucuronidase | Water + 3-(3-Hydroxyphenyl)Propionate Glucuronide -> D-glucuronate + p-hydroxyphenylpropionic acid | cytosol | - | 656398.3.1150_56.peg | -
Phenacetin Glucuronide beta-glucuronidase | Water + Phenacetin Glucuronide -> N-Hydroxylated Phenacetin + D-glucuronate | cytosol | - | 656398.3.1150_56.peg | -
Probenecid Acyl Beta-D-Glucuronide beta-glucuronidase | Water + Probenecid Acyl Beta-D-Glucuronide -> D-glucuronate + proton + Probenecid | cytosol | - | 656398.3.1150_56.peg | -
Prontosil Glucuronide beta-glucuronidase | Water + Prontosil Glucuronide -> D-glucuronate + Prontosil | cytosol | - | 656398.3.1150_56.peg | -
Propranolol Glucuronide beta-glucuronidase | Water + Propranolol Glucuronide -> D-glucuronate + Propranolol | cytosol | - | 656398.3.1150_56.peg | -
Paroxetine Mii Glucuronide beta-glucuronidase | Water + Paroxetine Mii Glucuronide -> D-glucuronate + proton + Paroxetine Mii | cytosol | - | 656398.3.1150_56.peg | -
Paroxetine Mi Glucuronide beta-glucuronidase | Water + Paroxetine Mi Glucuronide -> D-glucuronate + proton + Paroxetine Mi | cytosol | - | 656398.3.1150_56.peg | -
pitavastatin-glucuronide beta-glucuronidase | 2 Water + pitavastatin-glucuronide -> 2 D-glucuronate + 2 proton + pitavastatin | cytosol | - | 656398.3.1150_56.peg | -
pravastatin glucuronide beta-glucuronidase | Water + pravastatin glucuronide -> D-glucuronate + pravastatin | cytosol | - | 656398.3.1150_56.peg | -
Lactam N-Glucuronide Of R406 beta-glucuronidase | Water + Lactam N-Glucuronide Of R406 -> D-glucuronate + proton + R406 | cytosol | - | 656398.3.1150_56.peg | -
Glucuronide R529 beta-glucuronidase | Water + Glucuronide R529 -> D-glucuronate + proton + R529 | cytosol | - | 656398.3.1150_56.peg | -
Regorafenib-glucuronide beta-glucuronidase | Water + regorafenib-N-ß-glucuronide -> D-glucuronate + proton + Regorafenib | cytosol | - | 656398.3.1150_56.peg | -
Repaglinide Acyl-Beta-D-Glucuronide beta-glucuronidase | Water + Repaglinide Acyl-Beta-D-Glucuronide -> D-glucuronate + proton + Repaglinide | cytosol | - | 656398.3.1150_56.peg | -
SKF 104557 Carbamyl Glucuronide beta-glucuronidase | Water + SKF 104557 Carbamyl Glucuronide -> Carbon dioxide + D-glucuronate + proton + SKF 104557 (N-Despropyl Ropinirole) | cytosol | - | 656398.3.1150_56.peg | -
SKF 96990 Glucuronide beta-glucuronidase | Water + SKF 96990 Glucuronide -> D-glucuronate + SKF 96990 | cytosol | - | 656398.3.1150_56.peg | -
SKF 89124 Glucuronide beta-glucuronidase | Water + SKF 89124 Glucuronide -> D-glucuronate + Hydroxy Ropinirole | cytosol | - | 656398.3.1150_56.peg | -
rosuvastatin-glucuronide beta-glucuronidase | 2 Water + rosuvastatin-glucuronide -> 2 D-glucuronate + 2 proton + rosuvastatin | cytosol | - | 656398.3.1150_56.peg | -
R-6-Hydroxywarfarin Glucuronate beta-glucuronidase | R-6-Hydroxywarfarin Glucuronate + Water -> R-6-Hydroxywarfarin + D-glucuronate + 2 proton | cytosol | - | 656398.3.1150_56.peg | -
R-7-Hydroxy Warfarin Glucuronate beta-glucuronidase | R-7-Hydroxy Warfarin Glucuronate + Water -> R-7-Hydroxywarfarin + D-glucuronate + 2 proton | cytosol | - | 656398.3.1150_56.peg | -
R-8-Hydroxywarfarin Glucuronate beta-glucuronidase | R-8-Hydroxywarfarin Glucuronate + Water -> R-8-Hydroxywarfarin + D-glucuronate + 2 proton | cytosol | - | 656398.3.1150_56.peg | -
SCH 488128 beta-glucuronidase | Water + SCH 488128 -> Ezetimibe + D-glucuronate | cytosol | - | 656398.3.1150_56.peg | -
SCH 57871 Glucuronide beta-glucuronidase | Water + SCH 57871 Glucuronide -> D-glucuronate + SCH 57871 | cytosol | - | 656398.3.1150_56.peg | -
Selenate reductase (2-demethylmenaquinone), periplasmatic | 2-Demethylmenaquinol 8 [cytosol] + selenate [periplasm] -> 2-Demethylmenaquinone 8 [cytosol] + Water [periplasm] + selenite [periplasm] | several | - | - | -
Selenate reductase (Menaquinol), periplasmatic | Menaquinol 8 [cytosol] + selenate [periplasm] -> Water [periplasm] + Menaquinone 8 [cytosol] + selenite [periplasm] | several | - | - | -
Nw 1689 Acyl Glucuronide beta-glucuronidase | Water + Nw 1689 Acyl Glucuronide -> D-glucuronate + proton + Nw 1689 (N-Dealkylated Safinamide) | cytosol | - | 656398.3.1150_56.peg | -
Sulfathiazole Glucuronide beta-glucuronidase | Water + Sulfathiazole Glucuronide -> D-glucuronate + Sulfathiazole | cytosol | - | 656398.3.1150_56.peg | -
simvastatin-acyl-glucuronide beta-glucuronidase | Water + simvastatin-acyl-glucuronide -> D-glucuronate + proton + simvastatin dihydroxy acid form | cytosol | - | 656398.3.1150_56.peg | -
2-Sulfamoylacetylphenol Glucuronide beta-glucuronidase | Water + 2-Sulfamoylacetylphenol Glucuronide -> D-glucuronate + proton + 2-Sulfamoylacetylphenol | cytosol | - | 656398.3.1150_56.peg | -
SN38 glucuronide beta-glucuronidase | Water + SN38 glucuronide -> D-glucuronate + proton + SN-38 | cytosol | - | 656398.3.1150_56.peg | -
Sulfinpyrazone Glucuronide beta-glucuronidase | Water + Sulfinpyrazone Glucuronide -> D-glucuronate + Sulfinpyrazone | cytosol | - | 656398.3.1150_56.peg | -
Sulfinpyrazone Sulfone Glucuronide beta-glucuronidase | Water + Sulfinpyrazone Sulfone Glucuronide -> D-glucuronate + Sulfinpyrazone Sulfone | cytosol | - | 656398.3.1150_56.peg | -
Sitagliptin M3 (Ether Glucuronide Conjugate Of A Hydroxylated Derivative) beta-glucuronidase | Water + Sitagliptin M3 (Ether Glucuronide Conjugate Of A Hydroxylated Derivative) -> D-glucuronate + Sitagliptin | cytosol | - | 656398.3.1150_56.peg | -
Sitagliptin M4 (N-Carbomyl Glucuronide Conjugate) beta-glucuronidase | Water + proton + Sitagliptin M4 (N-Carbomyl Glucuronide Conjugate) -> Carbon dioxide + D-glucuronate + Sitagliptin | cytosol | - | 656398.3.1150_56.peg | -
S-4-Hydroxywarfarin Glucuronate beta-glucuronidase | S-4-Hydroxywarfarin Glucuronate + Water -> S-4-Hydroxywarfarin + D-glucuronate + 2 proton | cytosol | - | 656398.3.1150_56.peg | -
S-6-Hydroxywarfarin Glucuronate beta-glucuronidase | S-6-Hydroxywarfarin Glucuronate + Water -> S-6-Hydroxywarfarin + D-glucuronate + 2 proton | cytosol | - | 656398.3.1150_56.peg | -
N-(2-Methyl-3-Chlorophenyl)-Anthranilic Acid beta-glucuronidase | Water + N-(2-Methyl-3-Chlorophenyl)-Anthranilic Acid -> D-glucuronate + proton + Tolfenamic Acid | cytosol | - | 656398.3.1150_56.peg | -
Troglitazone Glucuronide beta-glucuronidase | Water + Troglitazone Glucuronide -> D-glucuronate + Troglitazone | cytosol | - | 656398.3.1150_56.peg | -
NAD(P) transhydrogenase, periplasmatic | 2 proton [periplasm] + Nicotinamide adenine dinucleotide - reduced [cytosol] + Nicotinamide adenine dinucleotide phosphate [cytosol] -> 2 proton [cytosol] + Nicotinamide adenine dinucleotide [cytosol] + Nicotinamide adenine dinucleotide phosphate - reduced [cytosol] | several | 1.6.1.1 | - | -
N-(2-Hydroxymethyl-3-Chlorophenyl)-Anthranilic Acid beta-glucuronidase | Water + N-(2-Hydroxymethyl-3-Chlorophenyl)-Anthranilic Acid -> D-glucuronate + proton + Tolfenamic Acid 2 | cytosol | - | 656398.3.1150_56.peg | -
N-(2-Hydroxymethyl-3-Chloro-4-Hydroxyphenyl)-Anthranilic Acid beta-glucuronidase | Water + N-(2-Hydroxymethyl-3-Chloro-4-Hydroxyphenyl)-Anthranilic Acid -> D-glucuronate + proton + Tolfenamic Acid 2A | cytosol | - | 656398.3.1150_56.peg | -
N-(2-Formyl-3-Chlorophenyl) Anthranilic Acid beta-glucuronidase | Water + N-(2-Formyl-3-Chlorophenyl) Anthranilic Acid -> D-glucuronate + proton + Tolfenamic Acid 3 | cytosol | - | 656398.3.1150_56.peg | -
Tolfenamic Acid M4A beta-glucuronidase | Water + Tolfenamic Acid M4A -> D-glucuronate + proton + Tolfenamic Acid 1A | cytosol | - | 656398.3.1150_56.peg | -
N-(2-Methyl-3- Chloro-4-Hydroxyphenyl)-Anthranilic Acid beta-glucuronidase | Water + N-(2-Methyl-3- Chloro-4-Hydroxyphenyl)-Anthranilic Acid -> D-glucuronate + proton + Tolfenamic Acid 1A | cytosol | - | 656398.3.1150_56.peg | -
Tolfenamic Acid M5A beta-glucuronidase | Water + Tolfenamic Acid M5A -> D-glucuronate + Tolfenamic Acid 1B | cytosol | - | 656398.3.1150_56.peg | -
Tolfenamic Acid M5B beta-glucuronidase | Water + Tolfenamic Acid M5B -> D-glucuronate + N-(2-Methyl-3-Chloro-5-Hydroxyphenyl)-Anthranilic Acid | cytosol | - | 656398.3.1150_56.peg | -
N-(2-Methyl-3-Chloro-5-Hydroxyphenyl)-Anthranilic Acid beta-glucuronidase | Water + N-(2-Methyl-3-Chloro-5-Hydroxyphenyl)-Anthranilic Acid -> D-glucuronate + proton + Tolfenamic Acid 1B | cytosol | - | 656398.3.1150_56.peg | -
N-(2-Carboxy-3-Chlorophenyl)-Anthranilic Acid beta-glucuronidase | Water + N-(2-Carboxy-3-Chlorophenyl)-Anthranilic Acid -> D-glucuronate + proton + Tolfenamic Acid 4 | cytosol | - | 656398.3.1150_56.peg | -
N-(2-Methyl-3-Chloro-4-Metoxyphenyl)-Anthranilic Acid beta-glucuronidase | Water + N-(2-Methyl-3-Chloro-4-Metoxyphenyl)-Anthranilic Acid -> D-glucuronate + proton + Tolfenamic Acid 1X | cytosol | - | 656398.3.1150_56.peg | -
Telmisartan Glucuronide beta-glucuronidase | Water + Telmisartan Glucuronide -> D-glucuronate + proton + Telmisartan | cytosol | - | 656398.3.1150_56.peg | -
Tolcapone N-Acetyl Amino Glucuronide beta-glucuronidase | Water + Tolcapone N-Acetyl Amino Glucuronide -> D-glucuronate + Tolcapone N-Acetyl Amino Metabolite | cytosol | - | 656398.3.1150_56.peg | -
Tolcapone Amine Glucuronide beta-glucuronidase | Water + Tolcapone Amine Glucuronide -> D-glucuronate + Tolcapone Amine Derivative | cytosol | - | 656398.3.1150_56.peg | -
Tolcapone 3-Beta-D-Glucuronide beta-glucuronidase | Water + Tolcapone 3-Beta-D-Glucuronide -> D-glucuronate + Tolcapone | cytosol | - | 656398.3.1150_56.peg | -
Tempol 1-O-Glucuronide And 4-O-Glucoside beta-glucuronidase | Water + Tempol 1-O-Glucuronide And 4-O-Glucoside -> D-glucuronate + proton + Tempol 4-O-Glucoside | cytosol | - | 656398.3.1150_56.peg | -
Tempol 4-O-Glucuronide beta-glucuronidase | Water + Tempol 4-O-Glucuronide -> D-glucuronate + proton + Tempol Hydroxylamine | cytosol | - | 656398.3.1150_56.peg | -
thiomethyl-sulphoxide-acetaminophen-glucuronide beta-glucuronidase | Water + thiomethyl-sulphoxide-acetaminophen-glucuronide -> D-glucuronate + thiomethyl-sulphoxide-conjugate-acetaminophen | cytosol | - | 656398.3.1150_56.peg | -
Eltrombopag M3 (Glucuronide Conjugate) beta-glucuronidase | 2 S-Adenosyl-L-homocysteine + Eltrombopag M3 (Glucuronide Conjugate) + 4 proton + 2 Nicotinamide adenine dinucleotide - reduced -> 2 S-Adenosyl-L-methionine + D-glucuronate + 2 Nicotinamide adenine dinucleotide + Sb-611855 (Intermediate Of M3) | cytosol | - | 656398.3.1150_56.peg | -
glucuronide-conjugate of 3-methoxy-acetaminophen beta-glucuronidase | S-Adenosyl-L-methionine + glucuronide-conjugate of 3-methoxy-acetaminophen + Water -> 3-methoxy-acetaminophen + S-Adenosyl-L-homocysteine + D-glucuronate + proton | cytosol | - | 656398.3.1150_56.peg | -

Subsystem: Drug metabolism